Reactions with no subsystem in Bifidobacterium animalis subsp. lactis (strain AD011)
Subsystem of Path2Models BMID000000141331, a genome-scale metabolic model of Bifidobacterium animalis subsp. lactis (strain AD011). It holds 16 reactions and 19 genes.

1. succinate:acceptor oxidoreductase, EC 1.3.99.1
   AH2 + fumarate(2-) ⇌ succinate(2-) + an oxidized electron acceptor  (intracellular)
   Genes: BLA_0979 or BLA_0980

2. R02508, EC 2.5.1.48
   H(+) + succinate(2-) + cystathionine ⇌ L-cysteine zwitterion + O-succinyl-L-homoserinate(1-)  (intracellular)
   Genes: BLA_1095

3. O3-acetyl-L-serine:thiosulfate 2-amino-2-carboxyethyltransferase (reducing, L-cysteine-forming), EC 2.5.1.47, 2.5.1.49, 4.2.99.8
   H(+) + thioredoxin + trioxidosulfanidosulfate(1-) + O-acetyl-L-serine zwitterion ⇌ thioredoxin disulfide + acetate + L-cysteine zwitterion + HSO(3)(-)  (intracellular)
   Genes: BLA_0480 or BLA_0985

4. citrate oxaloacetate-lyase (forming acetate from the pro-S carboxymethyl group of citrate), EC 4.1.3.6
   citrate ⇌ acetate + oxaloacetate  (intracellular)
   Genes: BLA_1071

5. Cystathionine L-homocysteine-lyase (deaminating), EC 4.4.1.8
   H2O + cystathionine ⇌ homocysteine zwitterion + NH4(+) + pyruvate  (intracellular)
   Genes: BLA_0411 or BLA_0975

6. 2-Acetolactate pyruvate-lyase (carboxylating), EC 2.2.1.6
   pyruvate + 2-Hydroxyethyl-ThPP ⇌ H(+) + 2-acetyllactate + Thiamine diphosphate  (intracellular)
   Genes: BLA_0263 or BLA_0264

7. pyruvate:NAD+ 2-oxidoreductase (CoA-acetylating), EC 1.2.1.-, 1.2.1.51, 1.2.4.1, 1.8.1.4, 2.3.1.12
   CoA + pyruvate + NAD(+) ⇌ NADH(2-) + CO(2) + acetyl-CoA(4-)  (intracellular)
   Genes: BLA_0967 or BLA_1228

8. Acetyl-CoA:carbon-dioxide ligase (ADP-forming), EC 6.4.1.2
   acetyl-CoA(4-) + Carboxybiotin-carboxyl-carrier protein ⇌ malonyl-CoA(5-) + Holo-[carboxylase]  (intracellular)
   Genes: BLA_0132 or BLA_0300

9. biotin-carboxyl-carrier-protein:carbon-dioxide ligase (ADP-forming), EC 6.3.4.14
   ATP + bicarbonate + Holo-[carboxylase] ⇌ Carboxybiotin-carboxyl-carrier protein + ADP + phosphate  (intracellular)
   Genes: BLA_0132 or BLA_0300

10. 2-Oxoglutarate dehydrogenase complex, EC 1.2.1.52, 1.2.4.2, 1.8.1.4, 2.3.1.61
   CoA + 2-oxoglutarate + NAD(+) ⇌ NADH(2-) + CO(2) + succinyl-CoA(5-)  (intracellular)
   Genes: BLA_1228

11. 2-oxoglutarate:[dihydrolipoyllysine-residue succinyltransferase]-lipoyllysine 2-oxidoreductase (decarboxylating, acceptor-succinylating), EC 1.2.4.2
   2 H(+) + 2-oxoglutarate + Enzyme N6-(lipoyl)lysine ⇌ CO(2) + [Dihydrolipoyllysine-residue succinyltransferase] S-succinyldihydrolipoyllysine  (intracellular)
   Genes: BLA_1228

12. RXN-13158.c, EC 1.1.1.85
   NAD(+) + (2R,3S)-3-isopropylmalate(2-) ⇌ NADH(2-) + CO(2) + 4-methyl-2-oxopentanoate  (intracellular)
   Genes: BLA_0567

13. L-Histidinol:NAD+ oxidoreductase, EC 1.1.1.23
   3 H(+) + 2 NADH(2-) + L-histidine zwitterion ⇌ L-histidinol(1+) + H2O + 2 NAD(+)  (intracellular)
   Genes: BLA_0803

14. citrate hydroxymutase, EC 4.2.1.3
   isocitrate(3-) ⇌ citrate  (intracellular)
   Genes: BLA_0712

15. 3-isopropylmalate dehydratase, EC 4.2.1.33
   (2S)-2-isopropylmalate(2-) ⇌ (2R,3S)-3-isopropylmalate(2-)  (intracellular)
   Genes: BLA_0229 or BLA_0230

16. BIOMASS_REACTION
   glycine + L-tyrosine zwitterion + L-aspartate(1-) + L-lysinium(1+) + L-threonine zwitterion + L-isoleucine zwitterion + L-leucine zwitterion + L-valine zwitterion + L-argininium(1+) + L-asparagine zwitterion + glutamate(1-) + L-glutamine zwitterion + L-proline + L-histidine zwitterion + L-alanine zwitterion + L-serine + L-cysteine zwitterion + L-methionine zwitterion + L-phenylalanine + L-tryptophan zwitterion + AMP + GMP(3-) + CMP + UMP(2-) + dAMP + dGMP(2-) + dCMP(2-) + dTMP + glycogen + ATP → ADP + phosphate + biomass  (biomass)

Genes: BLA_0979, BLA_0980, BLA_0132, BLA_0300, BLA_0480, BLA_0985, BLA_0263, BLA_0264, BLA_1095, BLA_0411, BLA_0975, BLA_0712, BLA_0967, BLA_1228, BLA_1071, BLA_0567, BLA_0229, BLA_0230, BLA_0803